AGORA2 Salmonella enterica subsp enterica serovar Typhimurium str UK 1: Pyrimidine synthesis
Organism: Salmonella enterica subsp enterica serovar Typhimurium str UK 1
23 reactions and 22 genes.

1. Carbamoyl-Phosphate Synthase (Glutamine-Hydrolysing) (CBPS), EC 6.3.5.5
   2 ATP + L-glutamine + Water + Bicarbonate -> 2 ADP + Carbamoyl phosphate + L-glutamate + 2 proton + hydrogenphosphate  (cytosol)
   Genes: 990282.4.70_4.peg or 990282.4.71_1.peg
   Rhea 18636; KEGG R00575; MetaNetX MNXR96485

2. aspartate carbamoyltransferase (ASPCT), EC 2.1.3.2
   L-aspartate + Carbamoyl phosphate -> N-Carbamoyl-L-aspartate + proton + hydrogenphosphate  (cytosol)
   Genes: 990282.4.4644_5.peg
   Rhea 20016; KEGG R01397; MetaNetX MNXR96080

3. Dihydroorotase (DHORTS), EC 3.5.2.3
   (S)-dihydroorotate + Water <-> N-Carbamoyl-L-aspartate + proton  (cytosol)
   Genes: 990282.4.1177_6.peg
   Rhea 24299; KEGG R01993; MetaNetX MNXR97428

4. CTP Synthase (Glutamine) (CTPS2), EC 6.3.4.2
   ATP + L-glutamine + Water + UTP -> ADP + CTP + L-glutamate + 2 proton + hydrogenphosphate  (cytosol)
   Genes: 990282.4.3079_19.peg
   Rhea 26429; KEGG R00573; MetaNetX MNXR96945

5. dihydoorotic acid dehydrogenase (quinone8) (DHORD2), EC 1.3.5.2
   (S)-dihydroorotate + Ubiquinone-8 -> Orotate + Ubiquinol-8  (cytosol)
   Genes: 990282.4.1071_12.peg
   MetaNetX MNXR68704

6. Orotidine-5-phosphate pyrophosphate phosphoribosyltransferase (OROTPT), EC 2.4.2.10
   Orotate + 5-Phospho-alpha-D-ribose 1-diphosphate -> Orotidine 5-phosphate + Diphosphate  (cytosol)
   Genes: 990282.4.3902_13.peg
   MetaNetX MNXR69599

7. Orotidine-5-Phosphate Decarboxylase (OMPDC), EC 4.1.1.23
   proton + Orotidine 5-phosphate -> Carbon dioxide + UMP  (cytosol)
   Genes: 990282.4.1750_14.peg
   Rhea 11599; KEGG R00965; MetaNetX MNXR102190

8. dihydroorotic acid (menaquinone-8) (DHORD5), EC 1.3.5.2
   (S)-dihydroorotate + Menaquinone 8 -> Menaquinol 8 + Orotate  (cytosol)
   Genes: 990282.4.1071_12.peg
   MetaNetX MNXR26702

9. Uridine Kinase (ATP:Uridine) (URIK1), EC 2.7.1.213, 2.7.1.48
   ATP + Uridine -> ADP + proton + UMP  (cytosol)
   Genes: STMUK_RS10920 or WP_000132082.1 or (WP_000806780.1 or STMUK_RS15025)
   KEGG R00964; MetaNetX MNXR105162

10. cytidine kinase (dCTP:Cytidine) (URIK10), EC 2.7.1.48
   Cytidine + dCTP -> CMP + dCDP + proton  (cytosol)
   Genes: STMUK_RS10920 or (STMUK_RS15025 or WP_000806780.1)
   MetaNetX MNXR73903

11. cytidine kinase (dUTP:Cytidine) (URIK11), EC 2.7.1.48
   Cytidine + dUTP -> CMP + dUDP + proton  (cytosol)
   Genes: STMUK_RS10920 or (WP_000806780.1 or STMUK_RS15025)
   MetaNetX MNXR73904

12. cytidine kinase (dATP:Cytidine) (URIK12), EC 2.7.1.48
   Cytidine + dATP -> CMP + dADP + proton  (cytosol)
   Genes: STMUK_RS10920 or (STMUK_RS15025 or WP_000806780.1)
   MetaNetX MNXR59265

13. cytidine kinase (dGTP:Cytidine) (URIK13), EC 2.7.1.48
   Cytidine + dGTP -> CMP + dGDP + proton  (cytosol)
   Genes: STMUK_RS10920 or (STMUK_RS15025 or WP_000806780.1)
   MetaNetX MNXR73843

14. cytidine kinase (dTTP:Cytidine) (URIK14), EC 2.7.1.48
   Cytidine + dTTP -> CMP + dTDP + proton  (cytosol)
   Genes: STMUK_RS10920 or (WP_000806780.1 or STMUK_RS15025)
   MetaNetX MNXR73844

15. uridine kinase (GTP:Uridine) (URIK2), EC 2.7.1.48
   GTP + Uridine -> GDP + proton + UMP  (cytosol)
   Genes: STMUK_RS10920 or WP_000132082.1 or (STMUK_RS15025 or WP_000806780.1)
   KEGG R00968; MetaNetX MNXR105163

16. uridine kinase (ITP:Uridine) (URIK3), EC 2.7.1.48
   ITP(3-) + Uridine -> proton + IDP(3-) + UMP  (cytosol)
   Genes: STMUK_RS10920 or WP_000132082.1 or (WP_000806780.1 or STMUK_RS15025)
   KEGG R00970; MetaNetX MNXR105164

17. uridine kinase (UTP:Uridine) (URIK4), EC 2.7.1.48
   Uridine + UTP -> proton + UDP + UMP  (cytosol)
   Genes: STMUK_RS10920 or (WP_000806780.1 or STMUK_RS15025)
   MetaNetX MNXR73712

18. uridine kinase (dCTP:Uridine) (URIK5), EC 2.7.1.48
   dCTP + Uridine -> dCDP + proton + UMP  (cytosol)
   Genes: STMUK_RS10920 or (WP_000806780.1 or STMUK_RS15025)
   MetaNetX MNXR73895

19. uridine kinase (dUTP:Uridine) (URIK6), EC 2.7.1.48
   dUTP + Uridine -> dUDP + proton + UMP  (cytosol)
   Genes: STMUK_RS10920 or (WP_000806780.1 or STMUK_RS15025)
   MetaNetX MNXR73896

20. uridine kinase (dATP:Uridine) (URIK7), EC 2.7.1.48
   dATP + Uridine -> dADP + proton + UMP  (cytosol)
   Genes: STMUK_RS10920 or (STMUK_RS15025 or WP_000806780.1)
   MetaNetX MNXR59266

21. uridine kinase (dGTP:Uridine) (URIK8), EC 2.7.1.48
   dGTP + Uridine -> dGDP + proton + UMP  (cytosol)
   Genes: STMUK_RS10920 or (WP_000806780.1 or STMUK_RS15025)
   MetaNetX MNXR73814

22. uridine kinase (dTTP:Uridine) (URIK9), EC 2.7.1.48
   dTTP + Uridine -> dTDP + proton + UMP  (cytosol)
   Genes: STMUK_RS10920 or (WP_000806780.1 or STMUK_RS15025)
   MetaNetX MNXR73845

23. yUMP synthetase (YUMPS), EC 4.2.1.70
   alpha-D-Ribose 5-phosphate + uracil <-> Water + Pseudouridine 5-phosphate  (cytosol)
   Genes: (STMUK_RS16560 and STMUK_RS12160) or (STMUK_RS11425 and (STMUK_RS05855 or WP_000846319.1) and STMUK_RS06115 and STMUK_RS00485 and (STMUK_RS13665 or WP_000079130.1) and STMUK_RS08605)
   MetaNetX MNXR70083

Genes: 990282.4.4644_5.peg, 990282.4.70_4.peg, 990282.4.71_1.peg, 990282.4.3079_19.peg, 990282.4.1071_12.peg, 990282.4.1177_6.peg, 990282.4.1750_14.peg, 990282.4.3902_13.peg, STMUK_RS10920, WP_000132082.1, WP_000806780.1, STMUK_RS15025, STMUK_RS16560, STMUK_RS12160, STMUK_RS11425, STMUK_RS05855, WP_000846319.1, STMUK_RS06115, STMUK_RS00485, STMUK_RS13665, WP_000079130.1, STMUK_RS08605